# Cardiolipin Biosynthesis CL(14:0/15:1(9Z)/15:1(11Z)/16:1(9Z)) (SMP0008012, PW008870)

Organism: Saccharomyces cerevisiae
Category: Metabolic

## Description
The biosynthesis of cardiolipin (CL) begins in the endoplasmic reticulum. Glycerone phosphate interacts with an NADPH resulting in the release of NADP and glycerol 3-phosphate. Glycerol 3-phosphate reacts with glycerol-3-phosphate O-acyltransferase resulting in the release of 1-acyl-sn-glycerol 3-phosphate (lysophosphatidic acid or LysoPA). The resulting compound reacts with an acyl-CoA via lysophosphatidate acyltransferase, resulting in the release of a phosphatidic acid (PA or 1,2-diacyl-sn-glycerol 3-phosphate). Phosphatidic acid is transported to the mitochondrial outer membrane. Once in, it gets transported into the mitochondrial inner membrane. The phosphatidic acid reacts with cytidine triphosphate through a phosphatidate cytidyltransferase resulting in the release of a CDP-diacylglycerol (CDP-DG). The resulting compound reacts with a glycerol 3-phosphate through a CDP-diacylglycerol-glycerol-3-phosphate 3-phosphatidyltransferase resulting in the release of cytidine monophosphate and phosphatidylglycerophosphate (PGP). PGP reacts with phosphatidylglycerophosphatase GEP4 resulting in the release of phosphatidylglycerol (PG). PG reacts with a CDP-DG through a cardiolipin synthase resulting in the release of CL and cytidine monophosphate. Cardiolipin remodelling begins with the removal of an acyl chain to form 1-monolysocardiolipin (1-MLCL) via the lipase Cld1p. This is followed by the enzyme Taz1p transferring an acyl chain from a phospholipid (e.g. phosphatidylcholine) to reform cardiolipin.

## Reactions
1. Hydrogen Ion + Glycerone phosphate + NADPH => NADP + Glycerol 3-phosphate
2. (2E)-Hexadecenoyl-CoA + Glycerol 3-phosphate => Coenzyme A + 1-palmitoylglycerol 3-phosphate; enzyme: Glycerol-3-phosphate O-acyltransferase (GPT2, SCT1)
3. Palmityl-CoA + 1-palmitoylglycerol 3-phosphate => Coenzyme A + PA(14:0/15:1(9Z)); enzyme: oleoyl-CoA: lysophosphatidate acyltransferase (LOA1, ALE1, TGL4, SLC1, TGL5)
4. Transport: PA(14:0/15:1(9Z)) [Mitochondrial Outer Membrane] => PA(14:0/15:1(9Z)) [Inner Membrane]; transporter: Ups1/Mdm35p heterodimer (UPS1, MDM35)
5. Transport: PA(14:0/15:1(9Z)) [Endoplasmic Reticulum] => PA(14:0/15:1(9Z)) [Mitochondrial Outer Membrane]; transporter: ERMES COMPLEX (MMM1, MDM12, MDM10, MDM34)
6. Cytidine triphosphate + PA(14:0/15:1(9Z)) + Hydrogen Ion => CDP-DG(14:0/15:1(9Z)) + Pyrophosphate; enzyme: Phosphatidate cytidylyltransferase (CDS1, TAM41); EC 2.7.7.41
7. CDP-DG(14:0/15:1(9Z)) + Glycerol 3-phosphate => Cytidine monophosphate + PGP(16:0/16:0) + Hydrogen Ion; enzyme: CDP-diacylglycerol--glycerol-3-phosphate 3-phosphatidyltransferase (PGS1); EC 2.7.8.5
8. Water + PGP(16:0/16:0) => PG(16:0/16:0) + Phosphate; enzyme: Phosphatidylglycerophosphatase GEP4, mitochondrial (GEP4); EC 3.1.3.27
9. PG(16:0/16:0) + CDP-DG(15:1(11Z)/16:1(9Z)) => Cytidine monophosphate + CL(14:0/15:1(9Z)/15:1(11Z)/16:1(9Z)) + Hydrogen Ion; enzyme: Cardiolipin synthase (CMP-forming) (CRD1); EC 2.7.8.41
10. CL(14:0/15:1(9Z)/15:1(11Z)/16:1(9Z)) => CL(14:0/15:1(9Z)/15:1(11Z)/16:1(9Z)) (the change is not specified)
11. CL(14:0/15:1(9Z)/15:1(11Z)/16:1(9Z)) => 1-MLCL(0:0/16:0/16:0/16:0); enzyme: lipase Cldp1 (CENPK1137D_3078)
12. 1-MLCL(0:0/16:0/16:0/16:0) => 2-MLCL(16:0/16:0/16:0/0:0)
13. 2-MLCL(16:0/16:0/16:0/0:0) => 2-MLCL(16:0/16:0/16:0/0:0) (the change is not specified)
14. 2-MLCL(16:0/16:0/16:0/0:0) => CL(14:0/15:1(9Z)/15:1(11Z)/16:1(9Z)); enzyme: transacylase Taz1p (CENPK1137D_1833)

## Proteins
Glycerol-3-phosphate O-acyltransferase 2 (GPT2, P36148); Glycerol-3-phosphate O-acyltransferase 1 (SCT1, P32784); acyl-CoA:lyso-phospholipid acyltransferase (ALE1, Q08548); Probable 1-acyl-sn-glycerol-3-phosphate acyltransferase (SLC1, P33333); Lipase 4 (TGL4, P36165); Lysophosphatidic acid:oleoyl-CoA acyltransferase 1 (LOA1, Q06508); Lipase 5 (TGL5, Q12043); CDP-diacylglycerol--glycerol-3-phosphate 3-phosphatidyltransferase (PGS1, P25578); Phosphatidate cytidylyltransferase, mitochondrial (TAM41, P53230); Phosphatidylglycerophosphatase GEP4, mitochondrial (GEP4, P38812); Protein UPS1, mitochondrial (UPS1, Q05776); Mitochondrial distribution and morphology protein 34 (MDM34, P53083); Phosphatidate cytidylyltransferase (CDS1, P38221); Mitochondrial distribution and morphology protein 35 (MDM35, O60200); Maintenance of mitochondrial morphology protein 1 (MMM1, P41800); Mitochondrial distribution and morphology protein 10 (MDM10, P18409); Mitochondrial distribution and morphology protein 12 (MDM12, Q92328); Cardiolipin synthase (CMP-forming) (CRD1, Q07560); lipase Cldp1 (CENPK1137D_3078, N1P9W4); transacylase Taz1p (CENPK1137D_1833, N1NWI7)

## Metabolites
(2E)-Hexadecenoyl-CoA; 1-MLCL(0:0/16:0/16:0/16:0); 1-palmitoylglycerol 3-phosphate; 2-MLCL(16:0/16:0/16:0/0:0); CDP-DG(14:0/15:1(9Z)); CDP-DG(15:1(11Z)/16:1(9Z)); CL(14:0/15:1(9Z)/15:1(11Z)/16:1(9Z)); Coenzyme A; Cytidine monophosphate; Cytidine triphosphate; Glycerol 3-phosphate; Glycerone phosphate; Hydrogen Ion; NADP; NADPH; PA(14:0/15:1(9Z)); PG(16:0/16:0); PGP(16:0/16:0); Palmityl-CoA; Phosphate; Pyrophosphate; Water